PEPTIDOGLYCANSYN-PWY2 in an organism or community that the file does not name
Subsystem of MGYG000316425.gff (ParkinsonLab/ChickenGIT_modeling), a genome-scale metabolic model of an organism or community that the file does not name. It holds 9 reactions and 7 genes.
The model file names no subsystems; reactions are grouped by the subsystem or pathway that their identifiers have in BiGG, VMH, KEGG or MetaCyc, so a group may be only a fragment of its pathway.

1. Phosphoenolpyruvate:UDP-N-acetyl-D-glucosamine 1-carboxyvinyl-transferase (rxn00461_c0), EC 2.5.1.7
   UDP-N-acetylglucosamine + Phosphoenolpyruvate -> Phosphate + UDP-N-acetylglucosamine enolpyruvate  (cytosol)
   Genes: MGYG000316425_3_92883_94130

2. D-AlanineD-Alanine ligase (ADP-forming) (rxn00851_c0), EC 6.3.2.4
   ATP + 2 D-Alanine -> ADP + Phosphate + H+ + Ala-Ala  (cytosol)
   Genes: MGYG000316425_3_85966_87045

3. UDP-N-acetylmuramate:L-alanine ligase (ADP-forming) (rxn02286_c0), EC 6.3.2.8
   ATP + L-Alanine + UDP-MurNAc -> ADP + Phosphate + H+ + UDP-N-acetylmuramoyl-L-alanine  (cytosol)
   Genes: MGYG000316425_9_27732_26401

4. UDP-N-acetylmuramoyl-L-alanine:D-glutamate ligase(ADP-forming) (rxn02008_c0), EC 6.3.2.9
   ATP + D-Glutamate + UDP-N-acetylmuramoyl-L-alanine -> ADP + Phosphate + H+ + UDP-N-acetylmuramoyl-L-alanyl-D-glutamate  (cytosol)
   Genes: MGYG000316425_3_90183_91475

5. UDP-N-acetylmuramoyl-L-alanyl-D-glutamate:(L)-meso-2,6-diaminoheptanedioate gamma-ligase (ADP-forming) (rxn02011_c0), EC 6.3.2.13
   ATP + UDP-N-acetylmuramoyl-L-alanyl-D-glutamate + meso-2,6-Diaminopimelate -> ADP + Phosphate + H+ + UDP-N-acetylmuramoyl-L-alanyl-D-gamma-glutamyl-meso-2-6-diaminopimelate  (cytosol)
   Genes: MGYG000316425_3_87548_88909

6. UDPMurAc(oyl-L-Ala-D-gamma-Glu-L-Lys-D-Ala-D-Ala):undecaprenyl-phosphate phospho-N-acetylmuramoyl-pentapeptide-transferase (rxn03903_c0), EC 2.7.8.13
   Undecaprenylphosphate + UDPMurAc(oyl-L-Ala-D-gamma-Glu-L-Lys-D-Ala-D-Ala) <-> UMP + MurAc(oyl-L-Ala-D-gamma-Glu-L-Lys-D-Ala-D-Ala)-diphospho- undecaprenol  (cytosol)
   Genes: MGYG000316425_3_89296_90177

7. UDP-N-acetylmuramoyl-L-alanyl-gamma-D-glutamyl-meso-2,6-diaminopimeloyl-D-alanyl-D-alanine:undecaprenyl-phosphate phospho-N-acetylmuramoyl-pentapeptide-transferase (rxn03904_c0), EC 2.7.8.13
   Undecaprenylphosphate + UDP-N-acetylmuramoyl-L-alanyl-D-glutamyl-6-carboxy-L-lysyl-D-alanyl- D-alanine <-> Undecaprenyl-diphospho-N-acetylmuramoyl-L-alanyl-D-glutamyl-meso-2-6-diaminopimeloyl-D-alanyl-D-alanine + UMP  (cytosol)
   Genes: MGYG000316425_3_89296_90177

8. UDP-N-acetyl-D-glucosamine:undecaprenyl-diphospho-N-acetylmuramoyl-L-alanyl-gamma-D-glutamyl-meso-2,6-diaminopimeloyl-D-alanyl-D-alanine 4-beta-N-acetylglucosaminlytransferase (rxn03408_c0), EC 2.4.1.227
   UDP-N-acetylglucosamine + Undecaprenyl-diphospho-N-acetylmuramoyl-L-alanyl-D-glutamyl-meso-2-6-diaminopimeloyl-D-alanyl-D-alanine <-> UDP + Undecaprenyl-diphospho-N-acetylmuramoyl--N-acetylglucosamine-L-ala-D-glu-meso-2-6-diaminopimeloyl-D-ala-D-ala  (cytosol)
   Genes: MGYG000316425_8_2544_3521

9. UDP-N-acetyl-D-glucosamine:N-acetyl-alpha-D-muramyl(oyl-L-Ala-gamma-D-Glu-L-Lys-D-Ala-D-Ala)-diphosphoundecaprenol 4-beta-N-acetylglucosaminlytransferase (rxn03933_c0), EC 2.4.1.227
   UDP-N-acetylglucosamine + MurAc(oyl-L-Ala-D-gamma-Glu-L-Lys-D-Ala-D-Ala)-diphospho- undecaprenol <-> UDP + Undecaprenyl-diphospho-N-acetylmuramoyl-(N-acetylglucosamine)-L-alanyl-gamma-D-glutamyl-L-lysyl-D-alanyl-D-alanine  (cytosol)
   Genes: MGYG000316425_8_2544_3521